One subsystem of P. distasonis H1 (complicatedZ/CGP), a genome-scale metabolic model of an organism or community that the file does not name: 54 reactions and 64 genes.
The model file names no subsystems; reactions are grouped by the subsystem or pathway that their identifiers have in BiGG, VMH, KEGG or MetaCyc, so a group may be only a fragment of its pathway.

reaction | equation | compartment | EC | gene rule | PMID
Transport of dicarboxylates, extracellular | H+ [extracellular] + Fumarate [extracellular] ⇌ H+ [cytosol] + Fumarate [cytosol] | several | 2.A.56.-.- | BHIDAHBG_02236 or BHIDAHBG_03241 | -
hydrogenase (ubiquinone-8: 2 protons) (periplasm) | 2 H+ [cytosol] + H2 [cytosol] + Ubiquinone-8 [cytosol] → 2 H+ [extracellular] + Ubiquinol-8 [cytosol] | several | 1.18.99.1 | BHIDAHBG_03229 | -
Transport of succinate, extracellular | Succinate [extracellular] + H+ [extracellular] ⇌ Succinate [cytosol] + H+ [cytosol] | several | 2.A.56.-.- | BHIDAHBG_02236 or BHIDAHBG_03241 | -
Lead (Pb+2) ABC transporter | H2O [cytosol] + ATP [cytosol] + Pb [cytosol] → ADP [cytosol] + Phosphate [cytosol] + H+ [cytosol] + Pb [extracellular] | several | - | BHIDAHBG_01350 or BHIDAHBG_00604 | -
phosphate ABC transporter permease protein | PPi [cytosol] + H+ [cytosol] → PPi [extracellular] + H+ [extracellular] | several | - | BHIDAHBG_03380 | -
Na+/Proline-L symporter | L-Proline [extracellular] + Na+ [extracellular] ⇌ L-Proline [cytosol] + Na+ [cytosol] | several | - | BHIDAHBG_00131 | -
Cadmium-translocating P-type ATPase | H2O [cytosol] + ATP [cytosol] + Cd2+ [cytosol] → ADP [cytosol] + Phosphate [cytosol] + H+ [cytosol] + Cd2+ [extracellular] | several | 3.6.3.3, 3.6.3.46, 3.A.3.-.- | BHIDAHBG_01350 or BHIDAHBG_00604 | -
Cob(1)alamin transport via ABC system (periplasm) | H2O [cytosol] + ATP [cytosol] + Cbl [extracellular] → ADP [cytosol] + Phosphate [cytosol] + H+ [cytosol] + Cbl [cytosol] | several | 3.6.3.33 | BHIDAHBG_00441 or BHIDAHBG_04357 or BHIDAHBG_00497 or BHIDAHBG_00496 or BHIDAHBG_01988 or BHIDAHBG_00495 or BHIDAHBG_01987 | -
Na+/glutamate symport | L-Glutamate [extracellular] + Na+ [extracellular] ⇌ L-Glutamate [cytosol] + Na+ [cytosol] | several | - | BHIDAHBG_00953 | -
chromate transport out via proton antiport | H+ [extracellular] + chromate [cytosol] ⇌ H+ [cytosol] + chromate [extracellular] | several | 2.A.51.-.- | BHIDAHBG_03822 or BHIDAHBG_03821 | -
D-gluconate transport via proton symport, reversible | H+ [extracellular] + GLCN [extracellular] ⇌ H+ [cytosol] + GLCN [cytosol] | several | - | BHIDAHBG_00169 | -
potassium irreversible transport via proton symporter | H+ [extracellular] + K+ [extracellular] ⇌ H+ [cytosol] + K+ [cytosol] | several | 2.A.37.-.- | BHIDAHBG_04426 or BHIDAHBG_04427 | -
phosphate-transporting ATPase | H2O [cytosol] + ATP [cytosol] + Phosphate [extracellular] → ADP [cytosol] + 2 Phosphate [cytosol] + H+ [cytosol] | several | 3.6.3.27, 3.A.1.7.-, 7.3.2.1 | BHIDAHBG_03006 or BHIDAHBG_03008 or BHIDAHBG_03411 or BHIDAHBG_02312 or BHIDAHBG_03007 or BHIDAHBG_03173 | -
cytochrome oxidase bo3 (ubiquinol-8: 2.5 protons) | 0.5 O2 [cytosol] + 2.5 H+ [cytosol] + Ubiquinol-8 [cytosol] → H2O [cytosol] + 2.5 H+ [extracellular] + Ubiquinone-8 [cytosol] | several | - | BHIDAHBG_03700 or (BHIDAHBG_03230 and BHIDAHBG_03229) | -
zinc transport via ABC system | H2O [cytosol] + ATP [cytosol] + Zn2+ [extracellular] → ADP [cytosol] + Phosphate [cytosol] + Zn2+ [cytosol] + H+ [cytosol] | several | 3.A.1.15.-, 7.2.2.s | BHIDAHBG_03593 or BHIDAHBG_03592 or BHIDAHBG_03638 | -
spermidine transport via ABC system | H2O [cytosol] + ATP [cytosol] + Spermidine [extracellular] → ADP [cytosol] + Phosphate [cytosol] + H+ [cytosol] + Spermidine [cytosol] | several | 3.6.3.31 | BHIDAHBG_00969 or BHIDAHBG_00968 or BHIDAHBG_00967 or BHIDAHBG_00966 | -
D-xylose transport in via proton symport | H+ [extracellular] + Xylose [extracellular] ⇌ H+ [cytosol] + Xylose [cytosol] | several | - | BHIDAHBG_00679 | -
Butyro-betaine ABC transport | H2O [cytosol] + ATP [cytosol] + Butyro-betaine [extracellular] → ADP [cytosol] + Phosphate [cytosol] + H+ [cytosol] + Butyro-betaine [cytosol] | several | - | BHIDAHBG_01477 and BHIDAHBG_01476 and BHIDAHBG_01478 | -
putrescine transport via ABC system | H2O [cytosol] + ATP [cytosol] + Putrescine [extracellular] → ADP [cytosol] + Phosphate [cytosol] + H+ [cytosol] + Putrescine [cytosol] | several | 3.6.3.31 | BHIDAHBG_00969 or BHIDAHBG_00968 or BHIDAHBG_00967 or BHIDAHBG_00966 | -
Xanthine ion-coupled transport | H+ [extracellular] + XAN [extracellular] ⇌ H+ [cytosol] + XAN [cytosol] | several | 2.A.40.-.- | BHIDAHBG_04048 | -
K(+)-importing ATPase | H2O [cytosol] + ATP [cytosol] + K+ [extracellular] → ADP [cytosol] + Phosphate [cytosol] + H+ [cytosol] + K+ [cytosol] | several | 3.6.3.10, 3.6.3.12, 7.2.2.d | BHIDAHBG_01624 or BHIDAHBG_01626 or BHIDAHBG_01625 | -
iron (II) transport via diffusion (extracellular to periplasm) | Fe2+ [cytosol] ⇌ Fe2+ [extracellular] | several | - | BHIDAHBG_00032 | -
Glycine betaine transport via ABC system | H2O [cytosol] + ATP [cytosol] + BET [extracellular] → ADP [cytosol] + Phosphate [cytosol] + H+ [cytosol] + BET [cytosol] | several | 3.A.1.12.- | BHIDAHBG_01478 or (BHIDAHBG_01477 and BHIDAHBG_01476 and BHIDAHBG_01478) | -
Inorganic phosphate transporter | Phosphate [cytosol] + H+ [cytosol] → Phosphate [extracellular] + H+ [extracellular] | several | 2.A.20.-.- | BHIDAHBG_03380 | -
Proton sodium antiport | H+ [cytosol] + Na+ [extracellular] ⇌ H+ [extracellular] + Na+ [cytosol] | several | - | BHIDAHBG_00316 or BHIDAHBG_01496 or (BHIDAHBG_03239 and (BHIDAHBG_03799 or BHIDAHBG_01110 or BHIDAHBG_01025 or BHIDAHBG_03240)) or BHIDAHBG_03799 or BHIDAHBG_01110 or BHIDAHBG_01025 or BHIDAHBG_03240 or BHIDAHBG_00589 | -
manganese transport in via proton symport | Mn2+ [extracellular] + H+ [extracellular] → Mn2+ [cytosol] + H+ [cytosol] | several | 2.A.55.-.- | BHIDAHBG_00112 | -
cobalt (Co+2) transport via diffusion (extracellular to periplasm) | Co2+ [cytosol] ⇌ Co2+ [extracellular] | several | - | BHIDAHBG_00272 | -
Nitrate reductase (Ubiquinol-8) (periplasm) | 2 H+ [cytosol] + Nitrate [cytosol] + Ubiquinol-8 [cytosol] → H2O [cytosol] + 2 H+ [extracellular] + Nitrite [cytosol] + Ubiquinone-8 [cytosol] | several | 1.7.99.4 | BHIDAHBG_02215 | -
Nitrate reductase cytochrome-c type (2 protons translocated) | 3 H+ [extracellular] + Nitrate [cytosol] + Cytochrome-C-red [cytosol] ⇌ H2O [cytosol] + Nitrite [cytosol] + Cytochrome-C-ox [cytosol] | several | - | BHIDAHBG_02215 | -
arsenobetaine transport in via ABC system | H2O [cytosol] + ATP [cytosol] + ARSENOBETAINE [extracellular] → ADP [cytosol] + Phosphate [cytosol] + H+ [cytosol] + ARSENOBETAINE [cytosol] | several | - | BHIDAHBG_01477 and BHIDAHBG_01476 and BHIDAHBG_01478 | -
Mercury (Hg+2) ABC transporter (periplasm) | H2O [cytosol] + ATP [cytosol] + Hg2+ [cytosol] → ADP [cytosol] + Phosphate [cytosol] + H+ [cytosol] + Hg2+ [extracellular] | several | - | BHIDAHBG_01350 or BHIDAHBG_00604 | -
D-malate transport in via proton symport | H+ [extracellular] + D-Malate [extracellular] ⇌ H+ [cytosol] + D-Malate [cytosol] | several | - | BHIDAHBG_03241 | -
phosphate transport in/out via three Na+ symporter | Phosphate [extracellular] + 3 Na+ [extracellular] ⇌ Phosphate [cytosol] + 3 Na+ [cytosol] | several | 2.A.58.-.- | BHIDAHBG_03644 | -
cytochrome oxidase bd (menaquinol-8: 2 protons) (periplasm) | 0.5 O2 [cytosol] + 2 H+ [cytosol] + Menaquinol 8 [cytosol] → H2O [cytosol] + 2 H+ [extracellular] + Menaquinone 8 [cytosol] | several | - | BHIDAHBG_03229 or BHIDAHBG_03700 or BHIDAHBG_03230 | -
Crotono-betaine ABC transport | H2O [cytosol] + ATP [cytosol] + crotonobetaine [extracellular] → ADP [cytosol] + Phosphate [cytosol] + H+ [cytosol] + crotonobetaine [cytosol] | several | - | BHIDAHBG_01477 and BHIDAHBG_01476 and BHIDAHBG_01478 | -
L-fucose transport via proton symport | H+ [extracellular] + L-Fucose [extracellular] ⇌ H+ [cytosol] + L-Fucose [cytosol] | several | - | BHIDAHBG_01470 | -
sulfate transport in via proton symport | Sulfate [extracellular] + H+ [extracellular] ⇌ Sulfate [cytosol] + H+ [cytosol] | several | 2.A.53.-.- | BHIDAHBG_03540 | -
Vitamin ABC transport | H2O [cytosol] + ATP [cytosol] + Vitamin B12 [extracellular] → ADP [cytosol] + Phosphate [cytosol] + H+ [cytosol] + Vitamin B12 [cytosol] | several | - | BHIDAHBG_00496 or BHIDAHBG_01988 or BHIDAHBG_04357 or BHIDAHBG_00497 or BHIDAHBG_00495 or BHIDAHBG_01987 | -
Potassium uptake | K+ [extracellular] ⇌ K+ [cytosol] | several | 1.A.1.-.- | BHIDAHBG_02521 | -
L-rhamnose transport via proton symport | H+ [extracellular] + L-Rhamnose [extracellular] ⇌ H+ [cytosol] + L-Rhamnose [cytosol] | several | - | BHIDAHBG_00183 | -
L-lysine transport out via proton antiport reversible | L-Lysine [cytosol] + H+ [extracellular] ⇌ L-Lysine [extracellular] + H+ [cytosol] | several | - | BHIDAHBG_03191 | -
Adenosylcobalamin transport via ABC system (periplasm) | H2O [cytosol] + ATP [cytosol] + Calomide [extracellular] → ADP [cytosol] + Phosphate [cytosol] + H+ [cytosol] + Calomide [cytosol] | several | 3.6.3.33 | BHIDAHBG_04357 or BHIDAHBG_00497 or BHIDAHBG_00495 or BHIDAHBG_01987 or BHIDAHBG_00496 or BHIDAHBG_01988 | -
TRANS-RXN-213.ce | Formate [cytosol] + Oxalate [extracellular] ⇌ Formate [extracellular] + Oxalate [cytosol] | several | - | BHIDAHBG_00742 | -
H2Ot5 | H2O [cytosol] → H2O [extracellular] | several | - | - | -
ATP phosphohydrolase (ferric-ion-transporting) | H2O [cytosol] + ATP [cytosol] + fe3 [extracellular] → ADP [cytosol] + Phosphate [cytosol] + H+ [cytosol] + fe3 [cytosol] | several | 3.6.3.30, 7.2.2.e | - | -
O2 transport via diffusion | O2 [extracellular] ⇌ O2 [cytosol] | several | - | - | -
Methanol diffusion | Methanol [extracellular] ⇌ Methanol [cytosol] | several | - | - | -
CO2 transporter via diffusion | CO2 [extracellular] ⇌ CO2 [cytosol] | several | - | - | -
Copper transport via ABC system | H2O [cytosol] + ATP [cytosol] + Cu2+ [extracellular] → ADP [cytosol] + Phosphate [cytosol] + Cu2+ [cytosol] + H+ [cytosol] | several | - | BHIDAHBG_01350 or BHIDAHBG_00604 | -
Copper-transporting ATPase | H2O [cytosol] + ATP [cytosol] + Cu2+ [cytosol] → ADP [cytosol] + Phosphate [cytosol] + Cu2+ [extracellular] + H+ [cytosol] | several | 3.6.3.-, 3.6.3.4, 3.A.3.-.- | BHIDAHBG_01350 or BHIDAHBG_00604 | -
chloride (Cl-1) transport via diffusion (extracellular to periplasm) | Cl- [cytosol] ⇌ Cl- [extracellular] | several | - | BHIDAHBG_01129 or BHIDAHBG_01129 | -
Chloride/proton antiport | H+ [cytosol] + 2 Cl- [extracellular] ⇌ H+ [extracellular] + 2 Cl- [cytosol] | several | - | BHIDAHBG_01170 | -
magnesium transport in/out via permease (no H+) | Mg [cytosol] ⇌ Mg [extracellular] | several | 1.A.35.-.- | BHIDAHBG_00272 | -
Mg2+-importing ATPase | H2O [cytosol] + ATP [cytosol] + Mg [extracellular] → ADP [cytosol] + Phosphate [cytosol] + H+ [cytosol] + Mg [cytosol] | several | 3.6.3.2, 7.2.2.m | - | -

Subsystem: Transport